One subsystem of model (segrelab/GEM-mit1002), a genome-scale metabolic model of an organism or community that the file does not name: 7 reactions and 16 genes.
The model file names no subsystems; reactions are grouped by the subsystem or pathway that their identifiers have in BiGG, VMH, KEGG or MetaCyc, so a group may be only a fragment of its pathway.

- ATP + Glycine + gamma-Glutamylcysteine → ADP + Phosphate + GSH + H+ in the cytosol. gamma-L-Glutamyl-L-cysteine:glycine ligase (ADP-forming) (EC 6.3.2.3), encoded by gshB and G_WP_049587105.1.
- H2O2 + 2 GSH → 2 H2O + Oxidized glutathione in the cytosol. Glutathione:hydrogen-peroxide oxidoreductase (EC 1.11.1.9), encoded by G_WP_049586234.1 and G_WP_014950446.1 and G_WP_014949715.1.
- NADP + 2 GSH ⇌ NADPH + H+ + Oxidized glutathione in the cytosol. glutathione:NADP+ oxidoreductase (EC 1.6.4.2, 1.8.1.7), encoded by gorA.
- H2O + GSH ⇌ L-Glutamate + Cys-Gly in the cytosol. glutathione gamma-glutamylaminopeptidase (EC 2.3.2.2, 3.4.19.13), encoded by ggt or ggt or G_WP_049588843.1 or ggt.
- ATP + L-Glutamate + L-Cysteine → ADP + Phosphate + H+ + gamma-Glutamylcysteine in the cytosol. L-Glutamate:L-cysteine gamma-ligase (ADP-forming) (EC 6.3.2.2), encoded by G_WP_080986367.1.
- gamma-Glutamylcysteine → L-Cysteine + 5-Oxoproline in the cytosol. (5-L-Glutamyl)-L-amino-acid 5-glutamyltransferase (cyclizing) (EC 2.3.2.4), encoded by G_WP_049588753.1.
- H2O + Cys-Gly ⇌ Glycine + L-Cysteine in the cytosol. L-cysteinylglycine dipeptidase (EC 3.4.11.1, 3.4.11.23, 3.4.13.-, 3.4.13.18, 3.4.11.2), encoded by pepA or mp17 or pepB or pepN or mp1 or map.

Subsystem: Glutathione metabolism